Galactose metabolism in Brucella melitensis bv. 1 str. 16M
Subsystem of 224914.11 (emmamglass/ProbioticsAndWomensHealth), a genome-scale metabolic model of Brucella melitensis bv. 1 str. 16M. It holds 6 reactions and 8 genes.
The model file names no subsystems; reactions are grouped by the subsystem or pathway that their identifiers have in BiGG, VMH, KEGG or MetaCyc, so a group may be only a fragment of its pathway.
Identifiers like sna:Snas_3307 are KEGG genes, often of other species, which seem to stand in for this genome's matching genes.

- Sucrose + H2O ⇌ D-Fructose + ALPHA-D-GLUCOSE in the cytosol. Sucrose Alpha-Glucohydrolase (EC 3.2.1.10, 3.2.1.20, 3.2.1.26), encoded by sna:Snas_3307.
- alpha-D-Galactose + NADP ⇌ D-Galactono-1,4-lactone + NADPH + H+ in the cytosol. D-Galactose:NADP+ 1-oxidoreductase (EC 1.1.1.120), encoded by bmel:DK63_2884.
- NAD + alpha-D-Galactose ⇌ NADH + H+ + D-Galactono-1,4-lactone in the cytosol. D-Galactose:NAD+ 1-oxidoreductase (EC 1.1.1.48), encoded by bmel:DK63_2884.
- UDP-glucose ⇌ UDP-galactose in the cytosol. 4-epimerase (EC 5.1.3.2), encoded by sace:GIY23_15865 or bme:BMEI0921 or bme:BMEI1237 or psuu:Psuf_017260.
- 2-Dehydro-3-deoxy-D-galactonate + ATP ⇌ ADP + H+ + 2-Dehydro-3-deoxy-D-galactonate 6-phosphate in the cytosol. ATP:2-dehydro-3-deoxy-galactonokinase (EC 2.7.1.178, 2.7.1.58), encoded by bmel:DK63_2882.
- 2-Dehydro-3-deoxy-D-galactonate 6-phosphate ⇌ Pyruvate + Glyceraldehyde3-phosphate in the cytosol. 2-Dehydro-3-Deoxy-D-Galactonate-6-Phosphate D-Glyceraldehyde-3-Phosphate-Lyase (Pyruvate-Forming) (EC 4.1.2.21, 4.1.2.55), encoded by bme:BMEII0358.